draft (petemeng/metagenomics-best-practices): Carbohydrates and related molecules
Organism: an organism or community that the file does not name
3 reactions and 3 genes.
The model file names no subsystems; reactions are grouped by the subsystem or pathway that their identifiers have in BiGG, VMH, KEGG or MetaCyc, so a group may be only a fragment of its pathway.

- Cellobiose + H2O => 2 D-Glucose in the extracellular space. Beta glucosidase  cellobiose (EC 3.2.1.21, 3.2.1.74), encoded by SGB_016__k141_2287_18. KEGG R00306, R06104; MetaNetX MNXR96241.
- Alpha L Arabinan + 3 H2O => 3 L-Arabinose in the extracellular space. Alpha N arabinofuranosidase, encoded by SGB_016__k141_53060_12. MetaNetX MNXR100955.
- Dextrin + 2 H2O => 2 D-Glucose in the cytosol. Maltodextrin glucosidase  dextrin, encoded by SGB_016__k141_2323_35. MetaNetX MNXR101624.

Genes: SGB_016__k141_2287_18, SGB_016__k141_53060_12, SGB_016__k141_2323_35